A KEGG organism pathway
Organism: Campylobacter fetus subsp. testudinum 03-427 (Prokaryotes > Bacteria > Campylobacterota > Campylobacter)
Derived from the reference map by orthology, which does not show that the pathway is active here.

Reaction sequence 1:
1. L-Aspartate => 4-Phospho-L-aspartate. ATP + L-Aspartate <=> ADP + 4-Phospho-L-aspartate (R00480, EC 2.7.2.4). Catalysed by aspartate kinase: lysC (CFT03427_1093).
2. 4-Phospho-L-aspartate => L-Aspartate 4-semialdehyde. L-Aspartate 4-semialdehyde + Orthophosphate + NADP+ <=> 4-Phospho-L-aspartate + NADPH + H+ (R02291, EC 1.2.1.11). Catalysed by aspartate-semialdehyde dehydrogenase: asd (CFT03427_1422).
3. L-Aspartate 4-semialdehyde <=> L-Homoserine. L-Homoserine + NAD+ <=> L-Aspartate 4-semialdehyde + NADH + H+ (R01773, EC 1.1.1.3). Catalysed by homoserine dehydrogenase: hom (CFT03427_0299). Alternatively: L-Homoserine + NADP+ <=> L-Aspartate 4-semialdehyde + NADPH + H+ (R01775, EC 1.1.1.3). Catalysed by homoserine dehydrogenase: hom.
4. L-Homoserine => O-Phospho-L-homoserine. ATP + L-Homoserine <=> ADP + O-Phospho-L-homoserine (R01771, EC 2.7.1.39). Catalysed by homoserine kinase: thrB (CFT03427_1456).
5. O-Phospho-L-homoserine => L-Threonine. O-Phospho-L-homoserine + H2O <=> L-Threonine + Orthophosphate (R01466, EC 4.2.3.1). Catalysed by threonine synthase: thrC (CFT03427_1061).

Reaction sequence 2:
1. 3-Phospho-D-glycerate <=> 3-Phosphonooxypyruvate. 3-Phospho-D-glycerate + NAD+ <=> 3-Phosphonooxypyruvate + NADH + H+ (R01513, EC 1.1.1.95). Catalysed by D-3-phosphoglycerate dehydrogenase / 2-oxoglutarate reductase: serA (CFT03427_1225).
2. 3-Phosphonooxypyruvate <=> O-Phospho-L-serine. O-Phospho-L-serine + 2-Oxoglutarate <=> 3-Phosphonooxypyruvate + L-Glutamate (R04173, EC 2.6.1.52). Catalysed by phosphoserine aminotransferase: serC (CFT03427_0261).
3. O-Phospho-L-serine => L-Serine. O-Phospho-L-serine + H2O <=> L-Serine + Orthophosphate (R00582, EC 3.1.3.3). Catalysed by phosphoserine phosphatase: serB (CFT03427_0342).

Further reactions:
Glycine <=> L-Serine. 5,10-Methylenetetrahydrofolate + Glycine + H2O <=> Tetrahydrofolate + L-Serine (R00945, EC 2.1.2.1). Catalysed by glycine hydroxymethyltransferase: glyA (CFT03427_1119).
L-Serine => Pyruvate. L-Serine <=> Pyruvate + Ammonia (R00220, EC 4.3.1.19). Catalysed by threonine dehydratase: ilvA (CFT03427_0733).
L-Allothreonine => L-2-Amino-3-oxobutanoic acid. L-Allothreonine + NADP+ <=> L-2-Amino-3-oxobutanoic acid + NADPH + H+ (R10851, EC 1.1.1.381). Catalysed by 3-hydroxy acid dehydrogenase / malonic semialdehyde reductase: CFT03427_0967.
L-Threonine => 2-Oxobutanoate. L-Threonine <=> 2-Oxobutanoate + Ammonia (R00996, EC 4.3.1.19). Catalysed by threonine dehydratase: ilvA.
L-Serine => Phosphatidylserine. CDP-diacylglycerol + L-Serine <=> CMP + Phosphatidylserine (R01800, EC 2.7.8.8). Catalysed by CDP-diacylglycerol---serine O-phosphatidyltransferase: pssA (CFT03427_1310).
L-Serine => L-Tryptophan. L-Serine + Indoleglycerol phosphate <=> L-Tryptophan + D-Glyceraldehyde 3-phosphate + H2O (R02722, EC 4.2.1.20). Catalysed by tryptophan synthase alpha chain: trpA (CFT03427_0363); tryptophan synthase beta chain: trpB (CFT03427_0362).
2-Phospho-D-glycerate <=> 3-Phospho-D-glycerate (R01518, EC 5.4.2.12). Catalysed by 2,3-bisphosphoglycerate-independent phosphoglycerate mutase: pgm (CFT03427_1324).

This pathway is Glycine, serine and threonine metabolism - Campylobacter fetus subsp. testudinum 03-427.
KEGG pathway camp00260
Class: Metabolism > Amino acid metabolism

Modules complete in this genome:
Serine biosynthesis, glycerate-3P => serine (M00020)
Threonine biosynthesis, aspartate => homoserine => threonine (M00018)
